One subsystem of SRR9275470.asm1 (Gibbons-Lab/2021_microbiome_course_data), a genome-scale metabolic model of an organism or community that the file does not name: 3 reactions and 3 genes.
The model file names no subsystems; reactions are grouped by the subsystem or pathway that their identifiers have in BiGG, VMH, KEGG or MetaCyc, so a group may be only a fragment of its pathway.

reaction | equation | compartment | EC | gene rule | PMID
Carboxylic acid dissociation | CO2 + H2O <-> Carbonic acid | cytosol | - | k141_114_57 | -
Glutamate dehydrogenase (NAD) | L-Glutamate + H2O + NAD+ <-> 2-Oxoglutarate + 2 H+ + NADH + Ammonia | cytosol | 1.4.1.2, 1.4.1.3, 1.4.1.4 | k141_114_70 | -
L-glutamate ferredoxin oxidoreductase | 2-Oxoglutarate + 2 Reduced ferredoxin + L-Glutamine + 2 H+ -> 2 Oxidized ferredoxin + 2 L-Glutamate | cytosol | 1.4.7.1 | k141_72_11 | -

Subsystem: Nitrogen metabolism